Tryptophan metabolism in Streptococcus pneumoniae GA04175
Subsystem of AGORA2 Streptococcus pneumoniae GA04175, a genome-scale metabolic model of Streptococcus pneumoniae GA04175, version 2.01. It holds 8 reactions and 11 genes.

- chorismate + L-glutamine → anthranilate + L-glutamate + H+ + Pyruvate in the cytosol. anthranilate synthase (EC 4.1.3.27), encoded by 760745.3.1812_2.peg or 760745.3.1813_1.peg. MetaNetX MNXR32743.
- anthranilate + 5-Phospho-alpha-D-ribose 1-diphosphate → Diphosphate + N-(5-Phospho-D-ribosyl)anthranilate in the cytosol. anthranilate phosphoribosyltransferase (EC 2.4.2.18), encoded by 760745.3.1811_5.peg. MetaNetX MNXR68365.
- N-(5-Phospho-D-ribosyl)anthranilate ⇌ 1-(2-Carboxyphenylamino)-1-deoxy-D-ribulose 5-phosphate in the cytosol. phosphoribosylanthranilate isomerase (EC 5.3.1.24), encoded by 760745.3.1809_6.peg. MetaNetX MNXR4422.
- 1-(2-Carboxyphenylamino)-1-deoxy-D-ribulose 5-phosphate + H+ → C-(3-Indolyl)-glycerol 3-phosphate + CO2 + H2O in the cytosol. indole-3-glycerol-phosphate synthase (EC 4.1.1.48), encoded by 760745.3.1810_9.peg. MetaNetX MNXR3091.
- C-(3-Indolyl)-glycerol 3-phosphate + L-serine → Glyceraldehyde 3-phosphate + H2O + L-tryptophan in the cytosol. tryptophan synthase (indoleglycerol phosphate) (EC 4.2.1.20), encoded by 760745.3.1807_10.peg or 760745.3.1808_11.peg. MetaNetX MNXR7565.
- C-(3-Indolyl)-glycerol 3-phosphate ⇌ Glyceraldehyde 3-phosphate + Indole in the cytosol. (1S,2R)-1-C-(indol-3-yl)glycerol 3-phosphate (EC 4.2.1.20), encoded by CN65_RS11930 and CN65_RS11935. MetaNetX MNXR9546.
- Indole + L-serine → H2O + L-tryptophan in the cytosol. tryptophan synthase (indole) (EC 4.2.1.122, 4.2.1.20), encoded by CN65_RS11930 and CN65_RS11935.
- chorismate + Ammonium → anthranilate + H2O + H+ + Pyruvate in the cytosol. anthranilate synthase 2 (EC 4.1.3.27), encoded by CN65_RS11955 and CN65_RS11960. MetaNetX MNXR81688.

Genes: 760745.3.1811_5.peg, 760745.3.1812_2.peg, 760745.3.1813_1.peg, CN65_RS11955, CN65_RS11960, 760745.3.1810_9.peg, 760745.3.1809_6.peg, 760745.3.1807_10.peg, 760745.3.1808_11.peg, CN65_RS11930, CN65_RS11935